L-lactaldehyde degradation (anaerobic) in an organism or community that the file does not name
Subsystem of ecoli_k12 (kshitijtandon/fisabio-gapseq-workshop), a genome-scale metabolic model of an organism or community that the file does not name. It holds 4 reactions and 4 genes.

- NAD + 1,2-Ethanediol <=> H+ + NADH + Glycolaldehyde in the cytosol. 1,2-Ethanediol:NAD+ oxidoreductase (EC 1.1.1.77), encoded by NP_415757.1 or NP_416948.4 or NP_417279.2 or YP_026233.1.
- NAD + 1,2-Propanediol <=> H+ + NADH + L-Lactaldehyde in the cytosol. Propane-1,2-diol:NAD+ oxidoreductase (EC 1.1.1.77), encoded by NP_415757.1 or NP_416948.4 or NP_417279.2 or YP_026233.1.
- NAD + (2S)-propane-1,2-diol <=> H+ + NADH + L-Lactaldehyde in the cytosol. (S)-Propane-1,2-diol:NAD+ oxidoreductase (EC 1.1.1.77), encoded by NP_415757.1 or NP_416948.4 or NP_417279.2 or YP_026233.1.
- NAD + (R)-1,2-Propanediol <=> H+ + NADH + D-Lactaldehyde in the cytosol. (R)-Propane-1,2-diol:NAD+ oxidoreductase (EC 1.1.1.77), encoded by NP_415757.1 or NP_416948.4 or NP_417279.2 or YP_026233.1.